SRR9220793.asm1 (Gibbons-Lab/2021_microbiome_course_data): Nitrogen metabolism
Organism: an organism or community that the file does not name
26 reactions and 31 genes.
The model file names no subsystems; reactions are grouped by the subsystem or pathway that their identifiers have in BiGG, VMH, KEGG or MetaCyc, so a group may be only a fragment of its pathway.

- Dopamine + H2O + O2 => 3,4-Dihydroxyphenylacetaldehyde + Hydrogen peroxide + Ammonium in the periplasm. 4-(2-Aminoethyl)-1,2-benzenediol:oxygen oxidoreductase(deaminating)(flavin-containing) (EC 1.4.3.21, 1.4.3.4, 1.4.9.2, 1.4.99.4), no gene assigned.
- Allantoin + H2O => Allantoate + H+ in the cytosol. Allantoinase (EC 3.5.2.5), encoded by k141_244_3.
- Allantoate + H2O + 2 H+ => CO2 + Ammonium + S-ureidoglycine in the cytosol. Allantoate amidinohydrolase, encoded by k141_81_17.
- H2O + S-ureidoglycine => Ammonium + (-)-Ureidoglycolate in the cytosol. Ureidoglycine aminohydrolase, encoded by k141_81_18.
- H2O + 2 H+ + (-)-Ureidoglycolate => CO2 + Glyoxylate + 2 Ammonium in the cytosol. Ureidoglycolate hydrolase (EC 3.5.1.116, 3.5.3.19), encoded by k141_244_9.
- ATP + CO2 + Ammonium <=> ADP + Carbamoyl phosphate + 2 H+ in the cytosol. Carbamate kinase (EC 2.7.2.2), encoded by k141_103_65 or k141_81_12.
- Cyanate + 3 H+ + Bicarbonate => 2 CO2 + Ammonium in the cytosol. Cyanate aminohydrolase (EC 4.2.1.104), no gene assigned.
- CO2 + H2O <=> Carbonic acid in the cytosol. Carboxylic acid dissociation, encoded by k141_250_11.
- H+ + NADH + 2 Nitric oxide => H2O + Nitrous oxide + NAD+ in the cytosol. NADH:flavorubredoxin oxidoreductase (EC 1.7.1.14), encoded by k141_47_50 and k141_47_51.
- Nitrate [periplasm] + Ubiquinol-8 [cytosol] => H2O [periplasm] + Nitrite [periplasm] + Ubiquinone-8 [cytosol]. Nitrate reductase (Ubiquinol-8), encoded by (k141_106_11 and k141_106_12 and k141_106_15) or (k141_106_11 and k141_106_12 and k141_106_13 and k141_106_14 and k141_106_15).
- 2 H+ [periplasm] + Nitrite [periplasm] + 3 Ubiquinol-8 [cytosol] => 2 H2O [periplasm] + Ammonium [periplasm] + 3 Ubiquinone-8 [cytosol]. Nitrite Reductase (Ubiquinole-8, periplasm), encoded by (k141_46_131 and k141_46_132 and k141_46_134) or (k141_46_131 and k141_46_132 and k141_46_133 and k141_46_134).
- 2 H+ [periplasm] + 3 Menaquinol 8 [cytosol] + Nitrite [periplasm] => 2 H2O [periplasm] + 3 Menaquinone 8 [cytosol] + Ammonium [periplasm]. Nitrite Reductase (Menaquinole-8, periplasm), encoded by (k141_46_131 and k141_46_132 and k141_46_134) or (k141_46_131 and k141_46_132 and k141_46_133 and k141_46_134).
- Menaquinol 8 [cytosol] + Nitrate [periplasm] => H2O [periplasm] + Menaquinone 8 [cytosol] + Nitrite [periplasm]. Nitrate reductase (Menaquinol-8) (periplasm) (EC 1.7.99.4), encoded by (k141_106_11 and k141_106_12 and k141_106_15) or (k141_106_11 and k141_106_12 and k141_106_15 and k141_106_16).
- NADH + 2 Nitric oxide + 2 O2 => H+ + NAD+ + 2 Nitrate in the cytosol. Nitric oxide dioxygenase (EC 1.14.12.17), encoded by k141_264_33.
- 2 Reduced ferredoxin + 2 H+ + Nitrate => 2 Oxidized ferredoxin + H2O + Nitrite in the cytosol. Ferredoxin-nitrate reductase (EC 1.7.7.2), encoded by k141_125_4.
- 5 H+ + 3 NADPH + Nitrite => 2 H2O + 3 NADP+ + Ammonium in the cytosol. Nitrite Reductase (NADPH) (EC 1.7.1.4), encoded by k141_185_28.
- 4 H+ + 3 NADH + Nitrite => H2O + 3 NAD+ + Ammonium hydroxide in the cytosol. Nitrite reductase (NADH), encoded by k141_185_28.
- 4 H+ + 3 NADPH + Nitrite => H2O + 3 NADP+ + Ammonium hydroxide in the cytosol. Nitrite reductase (NADPH) (EC 1.7.1.4), encoded by k141_185_28.
- H+ + NADH + Nitrate => H2O + NAD+ + Nitrite in the cytosol. Nitrate reductase (NADH) (EC 1.7.1.1, 1.7.1.2), encoded by k141_126_24 or k141_47_112.
- 2 Ferrocytochrome C [cytosol] + 4 H+ [cytosol] + Nitrate [cytosol] => 2 Ferricytochrome c [cytosol] + H2O [cytosol] + 2 H+ [periplasm] + Nitrite [cytosol]. Nitrate reductase (Cytochrome c) periplasmic, encoded by (k141_141_10 and k141_141_11) or (k141_141_10 and k141_141_11 and k141_141_8).
- NADPH + 2 Nitric oxide + 2 O2 => H+ + NADP+ + 2 Nitrate in the cytosol. Nitric oxide dioxygenase (EC 1.14.12.17), encoded by k141_264_33.
- H2O + O2 + Tyramine => 4-Hydroxyphenylacetaldehyde + Hydrogen peroxide + Ammonium in the periplasm. Tyramine:oxygen oxidoreductase(deaminating)(flavin-containing) (periplasm) (EC 1.4.3.21, 1.4.3.22, 1.4.3.4, 1.4.9.2, 1.4.99.4), no gene assigned.
- ATP + Bicarbonate + Urea <=> ADP + Allophanate + H+ + Phosphate in the cytosol. Urea carboxylase (EC 6.3.4.6), encoded by k141_239_57.
- Allophanate + H2O + 3 H+ => 2 CO2 + 2 Ammonium in the cytosol. Allophanate hydrolase (EC 3.5.1.54), encoded by k141_239_56 or k141_239_57 or (k141_239_56 and k141_239_57).
- L-Glutamate + H2O + NAD+ <=> 2-Oxoglutarate + 2 H+ + NADH + Ammonia in the cytosol. Glutamate dehydrogenase (NAD) (EC 1.4.1.2, 1.4.1.3, 1.4.1.4), encoded by k141_53_70.
- 2-Oxoglutarate + 2 Reduced ferredoxin + L-Glutamine + 2 H+ => 2 Oxidized ferredoxin + 2 L-Glutamate in the cytosol. L-glutamate ferredoxin oxidoreductase (EC 1.4.7.1), encoded by k141_75_11.